Purine metabolism in Prevotella melaninogenica ATCC 25845
Subsystem of 553174.6 (emmamglass/PATHGENN), a genome-scale metabolic model of Prevotella melaninogenica ATCC 25845. It holds 68 reactions and 64 genes.
The model file names no subsystems; reactions are grouped by the subsystem or pathway that their identifiers have in BiGG, VMH, KEGG or MetaCyc, so a group may be only a fragment of its pathway.
Identifiers like bth:BT_4350 are KEGG genes, often of other species, which seem to stand in for this genome's matching genes.

reaction | equation | compartment | EC | gene rule | PMID
2'-Deoxyinosine-5'-triphosphate pyrophosphohydrolase | H2O + dITP -> dIMP + PPi + 2 H+ | cytosol | 3.6.1.-, 3.6.1.19 | bth:BT_4350 or pmz:HMPREF0659_A5030 | -
XTP pyrophosphohydrolase | XTP + H2O -> XMP + PPi + 2 H+ | cytosol | 3.6.1.-, 3.6.1.19, 3.6.1.66 | bth:BT_4350 or pmz:HMPREF0659_A5030 | -
Xanthosine 5'-Phosphate Phosphohydrolase | H2O + XMP -> Xanthosine + Phosphate | cytosol | 3.1.3.5 | pmz:HMPREF0659_A6915 or pmz:HMPREF0659_A5395 or sala:ESZ53_08050 or dun:FDZ78_08885 or ble:BleG1_3371 or mfn:Ga0123462_0850 or pmz:HMPREF0659_A6072 | -
IMP dehydrogenase | H2O + NAD + IMP <-> NADH + H+ + XMP | cytosol | 1.1.1.205 | pmz:HMPREF0659_A6175 | -
Gmp Synthetase | ATP + NH3 + XMP -> PPi + AMP + 3 H+ + GMP | cytosol | 6.3.4.1, 6.3.5.2 | pmz:HMPREF0659_A5937 | -
5'-AMP nucleotidase | H2O + GMP <-> Guanosine + Phosphate | cytosol | 3.1.3.5 | pmz:HMPREF0659_A6915 or pmz:HMPREF0659_A5395 or sala:ESZ53_08050 or dun:FDZ78_08885 or ble:BleG1_3371 or mfn:Ga0123462_0850 or pmz:HMPREF0659_A6072 | -
Guanylate Kinase | ATP + H+ + GMP <-> ADP + GDP | cytosol | 2.7.4.8 | pmz:HMPREF0659_A5246 | -
GMP synthase | H2O + ATP + L-Glutamine + XMP -> PPi + AMP + L-Glutamate + 3 H+ + GMP | cytosol | 6.3.5.2 | pmz:HMPREF0659_A5937 | -
GTP diphosphohydrolase (diphosphate-forming) | GTP + H2O -> GMP + PPi + 2 H+ | cytosol | 3.6.1.19, 3.6.1.8 | bth:BT_4350 or pmz:HMPREF0659_A5030 | -
Inosine 5'-triphosphate pyrophosphohydrolase | ITP + H2O -> IMP + PPi + 2 H+ | cytosol | 3.6.1.-, 3.6.1.19, 3.6.1.8 | bth:BT_4350 or pmz:HMPREF0659_A5030 | -
5'-AMP nucleotidase | H2O + IMP <-> Inosine + Phosphate | cytosol | 3.1.3.5, 3.1.3.99 | pmz:HMPREF0659_A6915 or pmz:HMPREF0659_A5395 or sala:ESZ53_08050 or dun:FDZ78_08885 or ble:BleG1_3371 or mfn:Ga0123462_0850 or pmz:HMPREF0659_A6072 | -
ADENYLOSUCCINATE-SYNTHASE-RXN | GTP + L-Aspartate + IMP -> GDP + Adenylosuccinate + Phosphate + 2 H+ | cytosol | 6.3.4.4 | pmz:HMPREF0659_A5774 | -
6-N-(1,2-dicarboxyethyl)AMP AMP-lyase | Adenylosuccinate <-> AMP + Fumarate | cytosol | 4.3.2.2 | pmz:HMPREF0659_A6153 | -
6-N-(1,2-Dicarboxyethyl)Amp Amp-Lyase | SAICAR <-> Fumarate + AICAR | cytosol | 4.3.2.2 | pmz:HMPREF0659_A6153 | -
10-Formyltetrahydrofolate:5'-phosphoribosyl-5-amino-4- | 10-Formyltetrahydrofolate + AICAR <-> FAICAR + Tetrahydrofolate | cytosol | 2.1.2.3 | pmz:HMPREF0659_A5388 or alq:C7Y71_005445 | -
Phosphoribosylglycinamide Formyltransferase | 10-Formyltetrahydrofolate + GAR <-> H+ + Tetrahydrofolate + N-Formyl-GAR | cytosol | 2.1.2.2 | pmz:HMPREF0659_A6854 | -
Phosphoribosylformylglycinamidine Synthase | N-Formyl-GAR + H2O + ATP + L-Glutamine -> 5'-Phosphoribosylformylglycinamidine + ADP + Phosphate + L-Glutamate + H+ | cytosol | 6.3.5.3 | pmz:HMPREF0659_A5256 | -
Phosphoribosylformylglycinamidine Cyclo-Ligase | ATP + 5'-Phosphoribosylformylglycinamidine <-> AIR + ADP + Phosphate + H+ | cytosol | 6.3.3.1 | pmz:HMPREF0659_A6730 | -
IMP 1,2-hydrolase (decyclizing) | FAICAR -> H2O + IMP | cytosol | 2.1.2.3, 3.5.4.10 | pmz:HMPREF0659_A5388 or alq:C7Y71_005445 | -
Sulfate Adenylyltransferase | APS + PPi -> ATP + Sulfate | cytosol | 2.7.7.4 | swd:Swoo_1687 or rpc:RPC_4017 or mfn:Ga0123462_0407 or aar:Acear_2132 or nde:NIDE0411 or apb:SAR116_1532 or fer:FNB15_04195 | -
5'-Nucleotidase | AMP + H2O -> Adenosine + Phosphate | cytosol | 3.1.3.5 | pmz:HMPREF0659_A6915 or pmz:HMPREF0659_A5395 or sala:ESZ53_08050 or dun:FDZ78_08885 or ble:BleG1_3371 or mfn:Ga0123462_0850 or pmz:HMPREF0659_A6072 | -
ADENOSINE-KINASE-RXN | ATP + Adenosine -> ADP + AMP + H+ | cytosol | 2.7.1.20, 2.7.1.74 | pmz:HMPREF0659_A6629 or pmz:HMPREF0659_A6628 | -
Purine Nucleoside Phosphorylase | Phosphate + Adenosine <-> Adenine + Ribose 1-phosphate | cytosol | 2.4.2.1 | pmz:HMPREF0659_A5845 | -
ADENPRIBOSYLTRAN-RXN | PRPP + Adenine -> PPi + AMP + H+ | cytosol | 2.4.2.7, 2.4.2.8 | pmz:HMPREF0659_A5042 or pmz:HMPREF0659_A5381 | -
Deoxyadenosine:orthophosphate ribosyltransferase | Adenine + deoxyribose-1-phosphate -> Phosphate + Deoxyadenosine | cytosol | 2.4.2.1 | pmz:HMPREF0659_A5845 | -
ATP:deoxyadenosine 5'-phosphotransferase | ATP + Deoxyadenosine <-> ADP + H+ + dAMP | cytosol | 2.7.1.76 | pmz:HMPREF0659_A6629 or pmz:HMPREF0659_A6628 | -
2'-Deoxyadenosine 5'-monophosphate phosphohydrolase | dAMP + H2O -> Deoxyadenosine + Phosphate | cytosol | 3.1.3.5 | pmz:HMPREF0659_A6915 or pmz:HMPREF0659_A5395 or sala:ESZ53_08050 or dun:FDZ78_08885 or ble:BleG1_3371 or mfn:Ga0123462_0850 or pmz:HMPREF0659_A6072 | -
Atp:Damp Phosphotransferase | ATP + H+ + dAMP <-> ADP + dADP | cytosol | 2.7.4.11, 2.7.4.3 | pmz:HMPREF0659_A5382 or dte:Dester_0118 | -
2'-Deoxyadenosine 5'-diphosphate:oxidized-thioredoxin | ADP + trdrd <-> dADP + H2O + trdox | cytosol | 1.17.4.1 | pmz:HMPREF0659_A5008 or pmz:HMPREF0659_A7405 or erm:EYR00_05710 or pmz:HMPREF0659_A5009 | -
dATP:pyruvate 2-O-phosphotransferase | Phosphoenolpyruvate + H+ + dADP <-> Pyruvate + dATP | cytosol | 2.7.1.40 | pmz:HMPREF0659_A6470 | -
GTP:pyruvate 2-O-phosphotransferase | GDP + Phosphoenolpyruvate + H+ <-> Pyruvate + GTP | cytosol | 2.7.1.40 | pmz:HMPREF0659_A6470 | -
dATP:pyruvate O2-phosphotransferase | Phosphoenolpyruvate + H+ + dGDP <-> Pyruvate + dGTP | cytosol | 2.7.1.40 | pmz:HMPREF0659_A6470 | -
2'-Deoxyguanosine 5'-triphosphate diphosphohydrolase | dGTP + H2O -> dGMP + PPi + 2 H+ | cytosol | 3.6.1.-, 3.6.1.19 | bth:BT_4350 or pmz:HMPREF0659_A5030 | -
2'-Deoxyguanosine 5'-monophosphate phosphohydrolase | H2O + dGMP -> Deoxyguanosine + Phosphate | cytosol | 3.1.3.5 | pmz:HMPREF0659_A6915 or pmz:HMPREF0659_A5395 or sala:ESZ53_08050 or dun:FDZ78_08885 or ble:BleG1_3371 or mfn:Ga0123462_0850 or pmz:HMPREF0659_A6072 | -
dGTP triphosphohydrolase | H2O + dGTP <-> Deoxyguanosine + H+ + Triphosphate | cytosol | 3.1.5.1 | pmz:HMPREF0659_A6247 | -
Dgmp Phosphotransferase | ATP + H+ + dGMP <-> dGDP + ADP | cytosol | 2.7.4.12, 2.7.4.8 | pmz:HMPREF0659_A5246 | -
2'-Deoxyguanosine 5'-diphosphate:oxidized-thioredoxin | GDP + trdrd <-> H2O + dGDP + trdox | cytosol | 1.17.4.1 | pmz:HMPREF0659_A5008 or pmz:HMPREF0659_A7405 or erm:EYR00_05710 or pmz:HMPREF0659_A5009 | -
Inosine:Phosphate Alpha-D-Ribosyltransferase | HYXN + Ribose 1-phosphate -> Phosphate + Inosine | cytosol | 2.4.2.1, 2.4.2.15 | pmz:HMPREF0659_A5845 | -
Xanthosine:Orthophosphate Ribosyltransferase | XAN + Ribose 1-phosphate -> Phosphate + Xanthosine | cytosol | 2.4.2.-, 2.4.2.1 | pmz:HMPREF0659_A5845 | -
Purine Nucleoside Phosphorylase | Guanine + Ribose 1-phosphate -> Phosphate + Guanosine | cytosol | 2.4.2.1, 2.4.2.15 | pmz:HMPREF0659_A5845 | -
Diphosphate 5-Phospho-Alpha-D-Ribosyltransferase | Guanine + PRPP -> PPi + H+ + GMP | cytosol | 2.4.2.22, 2.4.2.7, 2.4.2.8 | pmz:HMPREF0659_A5042 or pmz:HMPREF0659_A5459 or pmz:HMPREF0659_A5381 | -
1-(5'-Phosphoribosyl)-5-Amino-4-Imidazolecarboxamide:Pyrophosphate Phosphoribosyltransferase | 5-Amino-4-imidazolecarboxyamide + PRPP -> AICAR + PPi + H+ | cytosol | 2.4.2.7 | pmz:HMPREF0659_A5042 | -
Guanine Deaminase | H2O + H+ + Guanine -> NH3 + XAN | cytosol | 3.5.4.3 | pmz:HMPREF0659_A7118 | -
Xmp:Pyrophosphate Phosphoribosyltransferase | PRPP + XAN -> PPi + H+ + XMP | cytosol | 2.4.2.22, 2.4.2.8 | pmz:HMPREF0659_A5459 or pmz:HMPREF0659_A5381 | -
Adenylylsulfate Kinase | ATP + APS <-> 3-phosphoadenylylsulfate + ADP + H+ | cytosol | 2.7.1.25 | rpc:RPC_4017 or aar:Acear_2132 or nde:NIDE0411 or apb:SAR116_1532 or fer:FNB15_04195 | -
2',3'-Cyclic GMP 3'-nucleotidohydrolase | 2',3'-Cyclic GMP + H2O <-> Gp + H+ | cytosol | 3.1.4.16 | pmz:HMPREF0659_A5589 | -
3'-nucleotidase (GMP) | H2O + Gp -> Phosphate + Guanosine | cytosol | 3.1.3.6 | pmz:HMPREF0659_A5589 | -
2',3'-Cyclic AMP 3'-nucleotidohydrolase | 2',3'-Cyclic AMP + H2O <-> 3'-AMP + H+ | cytosol | 3.1.4.16 | pmz:HMPREF0659_A5589 | -
3'-Adenosine monophosphate phosphohydrolase | H2O + 3'-AMP -> Phosphate + Adenosine | cytosol | 3.1.3.6 | pmz:HMPREF0659_A5589 | -
Adenylate Cyclase, Nucleus | ATP -> cAMP + PPi + H+ | cytosol | 4.6.1.1 | sesp:BN6_11700 or aba:Acid345_2395 or sulr:B649_05835 or bof:FQV39_14950 or marb:CJ263_19585 or pmz:HMPREF0659_A6240 | -
Adenosine 3',5'-Phosphate 5'-Nucleotidohydrolase, Nucleus | H2O + cAMP -> AMP + H+ | cytosol | 3.1.4.17, 3.1.4.53 | nev:NTE_01099 | -
Guanylate Cyclase, Nucleus | GTP -> cGMP + PPi + H+ | cytosol | 4.6.1.1, 4.6.1.2 | sesp:BN6_11700 or aba:Acid345_2395 or sulr:B649_05835 or bof:FQV39_14950 or marb:CJ263_19585 or pmz:HMPREF0659_A6240 | -
3.6.4.9-RXN | H2O + ATP -> ADP + Phosphate + H+ | cytosol | 3.6.1.15, 3.6.1.3, 3.6.1.5 | cthd:CDO33_11130 or ego:BBD34_01500 or smu:SMU_426 or pmz:HMPREF0659_A5509 | -
Phosphoribosylaminoimidazole-Succinocarboxamide Synthetase | L-Aspartate + 5'-Phosphoribosyl-4-carboxy-5-aminoimidazole + ATP -> SAICAR + ADP + Phosphate + 2 H+ | cytosol | 6.3.2.6 | pmz:HMPREF0659_A6716 | -
Adp-Ribose Pyrophosphatase | ADPribose + H2O -> ribose-5-phosphate + AMP + 2 H+ | cytosol | 3.6.1.-, 3.6.1.13, 3.6.1.21 | bpb:bpr_I0584 or pmz:HMPREF0659_A5812 | -
Glutamine Ribosylpyrophosphate 5-Phosphate Amidotransferase | H2O + L-Glutamine + PRPP -> PPi + L-Glutamate + H+ + 5-Phosphoribosylamine | cytosol | 2.4.2.14 | pmz:HMPREF0659_A5881 | -
Phosphoribosylglycinamide Synthetase | Glycine + 5-Phosphoribosylamine + ATP -> GAR + ADP + Phosphate + H+ | cytosol | 6.3.4.13 | pmz:HMPREF0659_A6752 | -
Gtp Diphosphokinase | ATP + GTP <-> AMP + 2 H+ + Guanosine 5'-triphosphate,3'-diphosphate | cytosol | 2.7.6.5 | pmz:HMPREF0659_A6746 or pmz:HMPREF0659_A6077 | -
Guanosine-5'-Triphosphate,3'-Diphosphate Pyrophosphatase | Guanosine 5'-triphosphate,3'-diphosphate + H2O -> Guanosine 3',5'-bis(diphosphate) + Phosphate + H+ | cytosol | 3.6.1.11, 3.6.1.40 | tav:G4V39_10830 | -
Guanosine-3',5'-bis(diphosphate) 3'-pyrophosphohydrolase | H2O + Guanosine 3',5'-bis(diphosphate) -> PPi + GDP | cytosol | 3.1.7.2 | pmz:HMPREF0659_A6746 or pmz:HMPREF0659_A6077 | -
Deoxyguanosine:orthophosphate ribosyltransferase | Guanine + deoxyribose-1-phosphate -> Phosphate + Deoxyguanosine | cytosol | 2.4.2.1, 2.4.2.4 | pmz:HMPREF0659_A5845 | -
Deoxyinosine:orthophosphate ribosyltransferase | HYXN + deoxyribose-1-phosphate -> Deoxyinosine + Phosphate | cytosol | 2.4.2.1, 2.4.2.4 | pmz:HMPREF0659_A5845 | -
Adenylokinase | ATP + AMP + H+ <-> 2 ADP | cytosol | 2.7.4.3 | pmz:HMPREF0659_A5382 or dte:Dester_0118 | -
APS:ATP adenylyltransferase | ATP + APS -> AppppA + Sulfate + H+ | cytosol | 2.7.7.53 | mets:DK389_12320 | -
ADP:ATP adenylyltransferase | ATP + ADP -> Phosphate + H+ + AppppA | cytosol | 2.7.7.53 | mets:DK389_12320 | -
Allantoinase | (S)-(+)-allantoin + H2O -> Allantoate + H+ | cytosol | 3.5.2.5 | pcr:Pcryo_1919 | -
Hypoxanthine Phosphoribosyltransferase | PRPP + HYXN -> PPi + H+ + IMP | cytosol | 2.4.2.8 | pmz:HMPREF0659_A5381 | -
5-carboxyamino-1-(5-phospho-D-ribosyl)imidazole carboxymutase | 5'-Phosphoribosyl-4-carboxy-5-aminoimidazole -> 5-phosphoribosyl-5-carboxyaminoimidazole + H+ | cytosol | 5.4.99.18 | pmz:HMPREF0659_A5023 | -

Genes: bth:BT_4350, pmz:HMPREF0659_A5030, swd:Swoo_1687, rpc:RPC_4017, mfn:Ga0123462_0407, aar:Acear_2132, nde:NIDE0411, apb:SAR116_1532, fer:FNB15_04195, pmz:HMPREF0659_A6915, pmz:HMPREF0659_A5395, sala:ESZ53_08050, dun:FDZ78_08885, ble:BleG1_3371, mfn:Ga0123462_0850, pmz:HMPREF0659_A6072, pmz:HMPREF0659_A5042, pmz:HMPREF0659_A5381, pmz:HMPREF0659_A5459, pmz:HMPREF0659_A7118, pmz:HMPREF0659_A6629, pmz:HMPREF0659_A6628, pmz:HMPREF0659_A6752, pmz:HMPREF0659_A6175, pmz:HMPREF0659_A5589, sesp:BN6_11700, aba:Acid345_2395, sulr:B649_05835, bof:FQV39_14950, marb:CJ263_19585, pmz:HMPREF0659_A6240, cthd:CDO33_11130, ego:BBD34_01500, smu:SMU_426, pmz:HMPREF0659_A5509, pmz:HMPREF0659_A6716, nev:NTE_01099, pmz:HMPREF0659_A5256, tav:G4V39_10830, bpb:bpr_I0584, pmz:HMPREF0659_A5812, pmz:HMPREF0659_A5881, pmz:HMPREF0659_A6247, pmz:HMPREF0659_A5774, pmz:HMPREF0659_A5246, pmz:HMPREF0659_A6746, pmz:HMPREF0659_A6077, pmz:HMPREF0659_A5008, pmz:HMPREF0659_A7405, erm:EYR00_05710, pmz:HMPREF0659_A5009, pmz:HMPREF0659_A5388, alq:C7Y71_005445, pmz:HMPREF0659_A5845, pmz:HMPREF0659_A5382, dte:Dester_0118, mets:DK389_12320, pcr:Pcryo_1919, pmz:HMPREF0659_A6153, pmz:HMPREF0659_A6730, pmz:HMPREF0659_A5937, pmz:HMPREF0659_A6854, pmz:HMPREF0659_A5023, pmz:HMPREF0659_A6470